Ascorbate and aldarate metabolism in Natronobacterium gregoryi (strain ATCC 43098 / CCM 3738 / NCIMB 2189 / SP2)
Subsystem of Path2Models BMID000000142091, a genome-scale metabolic model of Natronobacterium gregoryi (strain ATCC 43098 / CCM 3738 / NCIMB 2189 / SP2). It holds 2 reactions and 2 genes.
The model assigns no subsystems; reactions are grouped by the KEGG pathway of their KEGG reaction, so a group may be only a fragment of its pathway. Arrows are two-way because the pipeline did not curate directions.

- H2O + UDP-D-glucose(2-) + 2 NAD(+) <=> 3 H(+) + 2 NADH(2-) + UDP-alpha-D-glucuronate(3-) in the intracellular. UDP-glucose:NAD+ 6-oxidoreductase (EC 1.1.1.22), encoded by aglM [Natgr_2229].
- H2O + L-ascorbate-6-phosphate <=> H(+) + 3-dehydro-L-gulonate 6-phosphate in the intracellular. R07677 (EC 3.1.1.-), encoded by NATGR_RS00155 [Natgr_0033].